Brucella melitensis 16M (ModelSEED/ProjectNotebooks): Fructose and mannose metabolism
Organism: Brucella melitensis
3 reactions and 5 genes.
The model file names no subsystems; reactions are grouped by the subsystem or pathway that their identifiers have in BiGG, VMH, KEGG or MetaCyc, so a group may be only a fragment of its pathway.

1. D-Fructose 1-phosphate D-glyceraldehyde-3-phosphate-lyase (rxn01870), EC 4.1.2.13
   D-fructose-1-phosphate <-> Glycerone-phosphate + D-Glyceraldehyde  (cytosol)
   Genes: peg_2483

2. D-Mannose 6-phosphate 1,6-phosphomutase (rxn01329), EC 5.4.2.8
   D-mannose-6-phosphate <-> D-Mannose1-phosphate  (cytosol)
   Genes: peg_1395 or peg_2959

3. GDP:D-mannose-1-phosphate guanylyltransferase (rxn00640), EC 2.7.7.22
   D-Mannose1-phosphate + GDP <-> GDP-mannose + Phosphate + H+  (cytosol)
   Genes: peg_1394 or peg_2960